Pathway: Lysine degradation - Cellulomonas sp. ES6
KEGG pathway cele00310
Organism: Cellulomonas sp. ES6 (Prokaryotes > Bacteria > Actinomycetota > Cellulomonas)
Projected from a reference pathway through KEGG orthologs, so not all of it need apply to this organism.
Only part of this genome's gene assignments is listed here.
Class: Metabolism > Amino acid metabolism

Reactions:
  (S)-2-Hydroxyglutarate => 2-Oxoglutarate. (S)-2-Hydroxyglutarate + Quinone <=> 2-Oxoglutarate + Hydroquinone (R12217, EC 1.1.5.13). Catalysed by (S)-2-hydroxyglutarate dehydrogenase: lhgO (P9841_06300).
  Acetoacetyl-CoA => Acetyl-CoA. 2 Acetyl-CoA <=> CoA + Acetoacetyl-CoA (R00238, EC 2.3.1.9). Catalysed by acetyl-CoA C-acetyltransferase: P9841_14335.
  Enzyme N6-(dihydrolipoyl)lysine => Enzyme N6-(lipoyl)lysine. Enzyme N6-(dihydrolipoyl)lysine + NAD+ <=> Enzyme N6-(lipoyl)lysine + NADH + H+ (R07618, EC 1.8.1.4). Catalysed by dihydrolipoyl dehydrogenase: lpdA (P9841_02940).
